Pathway: Inositol phosphate metabolism - Cupriavidus sp. USMAA2-4
KEGG pathway cuu00562
Organism: Cupriavidus sp. USMAA2-4 (Prokaryotes > Bacteria > Betaproteobacteria > Cupriavidus)
Genes are placed on KEGG's reference pathway by orthology. The organism may not use every step.
Class: Metabolism > Carbohydrate metabolism

## Reactions
  1D-myo-Inositol 3-phosphate => myo-Inositol. 1D-myo-Inositol 3-phosphate + H2O <=> myo-Inositol + Orthophosphate (R01187, EC 3.1.3.25). Catalysed by myo-inositol-1(or 4)-monophosphatase: BKK79_03905.
  1-Phosphatidyl-D-myo-inositol => Inositol 1-phosphate. 1-Phosphatidyl-D-myo-inositol + H2O <=> Inositol 1-phosphate + 1,2-Diacyl-sn-glycerol (R03332, EC 3.1.4.3). Catalysed by phospholipase C: BKK79_24025, BKK79_34435.
  Inositol 1-phosphate => myo-Inositol. Inositol 1-phosphate + H2O <=> myo-Inositol + Orthophosphate (R01185, EC 3.1.3.25). Catalysed by myo-inositol-1(or 4)-monophosphatase: BKK79_03905.
  3-Oxopropanoate => Acetyl-CoA. 3-Oxopropanoate + CoA + NAD+ <=> Acetyl-CoA + CO2 + NADH + H+ (R00705, EC 1.2.1.18, 1.2.1.27). Catalysed by malonate-semialdehyde dehydrogenase (acetylating) / methylmalonate-semialdehyde dehydrogenase: BKK79_05205, BKK79_29770, BKK79_31035.
  3-Oxopropanoate => Acetyl-CoA. 3-Oxopropanoate + CoA + NADP+ <=> Acetyl-CoA + CO2 + NADPH + H+ (R00706, EC 1.2.1.18). Catalysed by malonate-semialdehyde dehydrogenase (acetylating) / methylmalonate-semialdehyde dehydrogenase: BKK79_05205, BKK79_29770, BKK79_31035.
  Glycerone phosphate => D-Glyceraldehyde 3-phosphate. D-Glyceraldehyde 3-phosphate <=> Glycerone phosphate (R01015, EC 5.3.1.1). Catalysed by triosephosphate isomerase (TIM): BKK79_04920.
  myo-Inositol 4-phosphate => myo-Inositol. myo-Inositol 4-phosphate + H2O <=> myo-Inositol + Orthophosphate (R01186, EC 3.1.3.25). Catalysed by myo-inositol-1(or 4)-monophosphatase: BKK79_03905.
